Transport, Inner Membrane in an organism or community that the file does not name (part 3 of 3)
Subsystem of G2R10 (sirno/niche_expansion_data), a genome-scale metabolic model of an organism or community that the file does not name. It holds 241 reactions and 187 genes.
The model file names no subsystems; reactions are grouped by the subsystem or pathway that their identifiers have in BiGG, VMH, KEGG or MetaCyc, so a group may be only a fragment of its pathway.

reaction | equation | compartment | EC | gene rule | PMID
PG181abcpp: Phosphatidylglycerol transport via ABC system (n-C18:1, periplasm) | ATP [cytosol] + H2O [cytosol] + Phosphatidylglycerol (dioctadec-11-enoyl, n-C18:1) [cytosol] -> ADP [cytosol] + H+ [cytosol] + Phosphate [cytosol] + Phosphatidylglycerol (dioctadec-11-enoyl, n-C18:1) [periplasm] | several | - | SEED_fig_6666666_304743_peg_265 or SEED_fig_6666666_304743_peg_567 | -
PGP120abcpp: Phosphatidylglycerophosphate transport via ABC system (n-C12:0, periplasm) | ATP [cytosol] + H2O [cytosol] + Phosphatidylglycerophosphate (didodecanoyl, n-C12:0) [cytosol] -> ADP [cytosol] + H+ [cytosol] + Phosphate [cytosol] + Phosphatidylglycerophosphate (didodecanoyl, n-C12:0) [periplasm] | several | - | SEED_fig_6666666_304743_peg_265 or SEED_fig_6666666_304743_peg_3160 or SEED_fig_6666666_304743_peg_567 | -
PGP140abcpp: Phosphatidylglycerophosphate transport via ABC system (n-C14:0, periplasm) | ATP [cytosol] + H2O [cytosol] + Phosphatidylglycerophosphate (ditetradecanoyl, n-C14:0) [cytosol] -> ADP [cytosol] + H+ [cytosol] + Phosphate [cytosol] + Phosphatidylglycerophosphate (ditetradecanoyl, n-C14:0) [periplasm] | several | - | SEED_fig_6666666_304743_peg_265 or SEED_fig_6666666_304743_peg_567 | -
PGP141abcpp: Phosphatidylglycerophosphate transport via ABC system (n-C14:1, periplasm) | ATP [cytosol] + H2O [cytosol] + Phosphatidylglycerophosphate (ditetradec-7-enoyl, n-C14:1) [cytosol] -> ADP [cytosol] + H+ [cytosol] + Phosphate [cytosol] + Phosphatidylglycerophosphate (ditetradec-7-enoyl, n-C14:1) [periplasm] | several | - | SEED_fig_6666666_304743_peg_265 or SEED_fig_6666666_304743_peg_567 | -
PGP160abcpp: Phosphatidylglycerophosphate transport via ABC system (n-C16:0, periplasm) | ATP [cytosol] + H2O [cytosol] + Phosphatidylglycerophosphate (dihexadecanoyl, n-C16:0) [cytosol] -> ADP [cytosol] + H+ [cytosol] + Phosphate [cytosol] + Phosphatidylglycerophosphate (dihexadecanoyl, n-C16:0) [periplasm] | several | - | SEED_fig_6666666_304743_peg_265 or SEED_fig_6666666_304743_peg_3160 or SEED_fig_6666666_304743_peg_567 | -
PGP161abcpp: Phosphatidylglycerophosphate transport via ABC system (n-C16:1, periplasm) | ATP [cytosol] + H2O [cytosol] + Phosphatidylglycerophosphate (dihexadec-9-enoyl, n-C16:1) [cytosol] -> ADP [cytosol] + H+ [cytosol] + Phosphate [cytosol] + Phosphatidylglycerophosphate (dihexadec-9-enoyl, n-C16:1) [periplasm] | several | - | SEED_fig_6666666_304743_peg_265 or SEED_fig_6666666_304743_peg_3160 or SEED_fig_6666666_304743_peg_567 | -
PGP180abcpp: Phosphatidylglycerophosphate transport via ABC system (n-C18:0, periplasm) | ATP [cytosol] + H2O [cytosol] + Phosphatidylglycerophosphate (dioctadecanoyl, n-C18:0) [cytosol] -> ADP [cytosol] + H+ [cytosol] + Phosphate [cytosol] + Phosphatidylglycerophosphate (dioctadecanoyl, n-C18:0) [periplasm] | several | - | SEED_fig_6666666_304743_peg_265 or SEED_fig_6666666_304743_peg_3160 or SEED_fig_6666666_304743_peg_567 | -
PGP181abcpp: Phosphatidylglycerophosphate transport via ABC system (n-C18:1, periplasm) | ATP [cytosol] + H2O [cytosol] + Phosphatidylglycerophosphate (dioctadec-11-enoyl, n-C18:1) [cytosol] -> ADP [cytosol] + H+ [cytosol] + Phosphate [cytosol] + Phosphatidylglycerophosphate (dioctadec-11-enoyl, n-C18:1) [periplasm] | several | - | SEED_fig_6666666_304743_peg_265 or SEED_fig_6666666_304743_peg_3160 or SEED_fig_6666666_304743_peg_567 | -
PHEMEabcpp: Protoheme transport via ABC system (periplasm) | ATP [cytosol] + H2O [cytosol] + Protoheme [cytosol] -> ADP [cytosol] + H+ [cytosol] + Phosphate [cytosol] + Protoheme [periplasm] | several | 3.6.3.41 | SEED_fig_6666666_304743_peg_3763 or (SEED_fig_6666666_304743_peg_3761 and SEED_fig_6666666_304743_peg_3762) or (SEED_fig_6666666_304743_peg_3761 and SEED_fig_6666666_304743_peg_3763) or (SEED_fig_6666666_304743_peg_3255 and SEED_fig_6666666_304743_peg_3256 and SEED_fig_6666666_304743_peg_3257) or (SEED_fig_6666666_304743_peg_3761 and SEED_fig_6666666_304743_peg_3762 and SEED_fig_6666666_304743_peg_3763) or (SEED_fig_6666666_304743_peg_3763 and SEED_fig_6666666_304743_peg_3764 and SEED_fig_6666666_304743_peg_3765) | -
PHEt2rpp: L-phenylalanine reversible transport via proton symport (periplasm) | H+ [periplasm] + L-Phenylalanine [periplasm] <-> H+ [cytosol] + L-Phenylalanine [cytosol] | several | - | SEED_fig_6666666_304743_peg_4457 | -
PPAt2pp: H+/Propionate symporter (periplasm) | H+ [periplasm] + Propionate (n-C3:0) [periplasm] -> H+ [cytosol] + Propionate (n-C3:0) [cytosol] | several | - | SEED_fig_6666666_304743_peg_4272 | -
PPAt4pp: Na+/Propionate symporter (periplasm) | Sodium [periplasm] + Propionate (n-C3:0) [periplasm] -> Sodium [cytosol] + Propionate (n-C3:0) [cytosol] | several | - | SEED_fig_6666666_304743_peg_1733 or SEED_fig_6666666_304743_peg_4272 | -
PPOHt2pp: Propanol transport in via proton symport (periplasm) | H+ [periplasm] + 1-Propanol [periplasm] -> H+ [cytosol] + 1-Propanol [cytosol] | several | - | - | -
PPPNt2rpp: 3-phenylpropionate transport via proton symport, reversible (periplasm) | H+ [periplasm] + Phenylpropanoate [periplasm] <-> H+ [cytosol] + Phenylpropanoate [cytosol] | several | - | SEED_fig_6666666_304743_peg_4268 | -
PROabcpp: L-proline transport via ABC system (periplasm) | ATP [cytosol] + H2O [cytosol] + L-Proline [periplasm] -> ADP [cytosol] + H+ [cytosol] + Phosphate [cytosol] + L-Proline [cytosol] | several | - | SEED_fig_6666666_304743_peg_2748 or SEED_fig_6666666_304743_peg_3229 or (SEED_fig_6666666_304743_peg_668 and SEED_fig_6666666_304743_peg_669) or (SEED_fig_6666666_304743_peg_1777 and SEED_fig_6666666_304743_peg_1778 and SEED_fig_6666666_304743_peg_1779) or (SEED_fig_6666666_304743_peg_232 and SEED_fig_6666666_304743_peg_667 and SEED_fig_6666666_304743_peg_669) or (SEED_fig_6666666_304743_peg_667 and SEED_fig_6666666_304743_peg_668 and SEED_fig_6666666_304743_peg_669) or (SEED_fig_6666666_304743_peg_106 and SEED_fig_6666666_304743_peg_107 and SEED_fig_6666666_304743_peg_109 and SEED_fig_6666666_304743_peg_110) | -
PROGLYabcpp: L-Prolinylglycine (Pro-Gly) transport via ABC system (periplasm) | ATP [cytosol] + H2O [cytosol] + L-Prolinylglycine [periplasm] -> ADP [cytosol] + H+ [cytosol] + Phosphate [cytosol] + L-Prolinylglycine [cytosol] | several | - | (SEED_fig_6666666_304743_peg_1548 and SEED_fig_6666666_304743_peg_634 and SEED_fig_6666666_304743_peg_875 and SEED_fig_6666666_304743_peg_876) or (SEED_fig_6666666_304743_peg_633 and SEED_fig_6666666_304743_peg_634 and SEED_fig_6666666_304743_peg_875 and SEED_fig_6666666_304743_peg_876) or (SEED_fig_6666666_304743_peg_1548 and SEED_fig_6666666_304743_peg_633 and SEED_fig_6666666_304743_peg_634 and SEED_fig_6666666_304743_peg_875 and SEED_fig_6666666_304743_peg_876) or (SEED_fig_6666666_304743_peg_632 and SEED_fig_6666666_304743_peg_633 and SEED_fig_6666666_304743_peg_634 and SEED_fig_6666666_304743_peg_875 and SEED_fig_6666666_304743_peg_876) | -
PROt4pp: Na+/Proline-L symporter (periplasm) | Sodium [periplasm] + L-Proline [periplasm] -> Sodium [cytosol] + L-Proline [cytosol] | several | - | SEED_fig_6666666_304743_peg_1733 | -
PTRCabcpp: Putrescine transport via ABC system (periplasm) | ATP [cytosol] + H2O [cytosol] + Putrescine [periplasm] -> ADP [cytosol] + H+ [cytosol] + Phosphate [cytosol] + Putrescine [cytosol] | several | 3.6.3.31 | SEED_fig_6666666_304743_peg_4540 or SEED_fig_6666666_304743_peg_653 or SEED_fig_6666666_304743_peg_886 or (SEED_fig_6666666_304743_peg_2109 and SEED_fig_6666666_304743_peg_4540) or (SEED_fig_6666666_304743_peg_4540 and SEED_fig_6666666_304743_peg_4544) or (SEED_fig_6666666_304743_peg_4540 and SEED_fig_6666666_304743_peg_654) or (SEED_fig_6666666_304743_peg_654 and SEED_fig_6666666_304743_peg_886) or (SEED_fig_6666666_304743_peg_178 and SEED_fig_6666666_304743_peg_179 and SEED_fig_6666666_304743_peg_180 and SEED_fig_6666666_304743_peg_182) | -
PTRCORNt7pp: Putrescine/ornithine antiporter (periplasm) | Ornithine [cytosol] + Putrescine [periplasm] <-> Putrescine [cytosol] + Ornithine [periplasm] | several | - | SEED_fig_6666666_304743_peg_4593 | -
ORNabcpp: Ornithine transport via ABC system (periplasm) | ATP [cytosol] + H2O [cytosol] + Ornithine [periplasm] -> ADP [cytosol] + H+ [cytosol] + Ornithine [cytosol] + Phosphate [cytosol] | several | 3.6.3.21 | (SEED_fig_6666666_304743_peg_305 and SEED_fig_6666666_304743_peg_307) or (SEED_fig_6666666_304743_peg_307 and SEED_fig_6666666_304743_peg_3856) or (SEED_fig_6666666_304743_peg_305 and SEED_fig_6666666_304743_peg_307 and SEED_fig_6666666_304743_peg_3856) or (SEED_fig_6666666_304743_peg_304 and SEED_fig_6666666_304743_peg_305 and SEED_fig_6666666_304743_peg_306 and SEED_fig_6666666_304743_peg_307) | -
PTRCt2pp: Putrescine transport in via proton symport | H+ [periplasm] + Putrescine [periplasm] -> H+ [cytosol] + Putrescine [cytosol] | several | - | SEED_fig_6666666_304743_peg_4593 | -
PYDAMtpp: Pyridoxamine import | Pyridoxamine [periplasm] -> Pyridoxamine [cytosol] | several | - | - | -
PYRt4pp: Pyruvate transport via sodium symport | Sodium [periplasm] + Pyruvate [periplasm] -> Sodium [cytosol] + Pyruvate [cytosol] | several | - | SEED_fig_6666666_304743_peg_4272 | -
RIBabcpp: D-ribose transport via ABC system (periplasm) | ATP [cytosol] + H2O [cytosol] + D-Ribose [periplasm] -> ADP [cytosol] + H+ [cytosol] + Phosphate [cytosol] + D-Ribose [cytosol] | several | 3.6.3.17 | SEED_fig_6666666_304743_peg_1294 or SEED_fig_6666666_304743_peg_132 or SEED_fig_6666666_304743_peg_1840 or SEED_fig_6666666_304743_peg_2967 or SEED_fig_6666666_304743_peg_4387 or (SEED_fig_6666666_304743_peg_132 and SEED_fig_6666666_304743_peg_1840) or (SEED_fig_6666666_304743_peg_4387 and SEED_fig_6666666_304743_peg_4388) or (SEED_fig_6666666_304743_peg_4387 and SEED_fig_6666666_304743_peg_4388 and SEED_fig_6666666_304743_peg_4390) or (SEED_fig_6666666_304743_peg_4388 and SEED_fig_6666666_304743_peg_4389 and SEED_fig_6666666_304743_peg_4390) or (SEED_fig_6666666_304743_peg_4387 and SEED_fig_6666666_304743_peg_4388 and SEED_fig_6666666_304743_peg_4389 and SEED_fig_6666666_304743_peg_4390) | -
SALCHS4abcpp: Salmochelin S4 transport via ABC system periplasm | ATP [cytosol] + H2O [cytosol] + Salmochelin-S4 [cytosol] -> ADP [cytosol] + H+ [cytosol] + Phosphate [cytosol] + Salmochelin-S4 [periplasm] | several | - | SEED_fig_6666666_304743_peg_868 | -
SALCptspp: Salicin transport via PEPPyr  periplasm | Phosphoenolpyruvate [cytosol] + Salicin [periplasm] -> Pyruvate [cytosol] + Salicin 6-phosphate [cytosol] | several | - | SEED_fig_6666666_304743_peg_2281 | -
SBTptspp: D-sorbitol transport via PEP:Pyr PTS (periplasm) | Phosphoenolpyruvate [cytosol] + D-Sorbitol [periplasm] -> Pyruvate [cytosol] + D-Sorbitol 6-phosphate [cytosol] | several | - | SEED_fig_6666666_304743_peg_1624 and SEED_fig_6666666_304743_peg_1625 | -
SERt2rpp: L-serine reversible transport via proton symport (periplasm) | H+ [periplasm] + L-Serine [periplasm] <-> H+ [cytosol] + L-Serine [cytosol] | several | - | SEED_fig_6666666_304743_peg_751 | -
SERt4pp: L-serine via sodium symport (periplasm) | Sodium [periplasm] + L-Serine [periplasm] -> Sodium [cytosol] + L-Serine [cytosol] | several | - | SEED_fig_6666666_304743_peg_1359 | -
SO3abcpp: Sulfite transport via ABC system (periplasm) | ATP [cytosol] + H2O [cytosol] + Sulfite [periplasm] -> ADP [cytosol] + H+ [cytosol] + Phosphate [cytosol] + Sulfite [cytosol] | several | - | SEED_fig_6666666_304743_peg_4540 | -
SUCptspp: Sucrose transport via PEP:Pyr  (periplasm) | Phosphoenolpyruvate [cytosol] + Sucrose [periplasm] -> Pyruvate [cytosol] + Sucrose 6-phosphate [cytosol] | several | - | SEED_fig_6666666_304743_peg_1798 or (SEED_fig_6666666_304743_peg_1624 and SEED_fig_6666666_304743_peg_1625 and SEED_fig_6666666_304743_peg_1626) | -
TARTRDtpp: D Tartrate facilitated transport periplasm | D-tartrate [periplasm] <-> D-tartrate [cytosol] | several | - | - | -
TARTt2_3pp: D-tartrate transport via proton symport (3 H) (periplasm) | 3 H+ [periplasm] + D-tartrate [periplasm] -> 3 H+ [cytosol] + D-tartrate [cytosol] | several | - | SEED_fig_6666666_304743_peg_1108 | -
TAURabcpp: Taurine transport via ABC system (periplasm) | ATP [cytosol] + H2O [cytosol] + Taurine [periplasm] -> ADP [cytosol] + H+ [cytosol] + Phosphate [cytosol] + Taurine [cytosol] | several | 3.6.3.36 | SEED_fig_6666666_304743_peg_1183 or SEED_fig_6666666_304743_peg_2748 | -
THMabcpp: Thiamine transport via ABC system (periplasm) | ATP [cytosol] + H2O [cytosol] + Thiamin [periplasm] -> ADP [cytosol] + H+ [cytosol] + Phosphate [cytosol] + Thiamin [cytosol] | several | - | SEED_fig_6666666_304743_peg_4225 and SEED_fig_6666666_304743_peg_4226 and SEED_fig_6666666_304743_peg_4227 | -
TREptspp: Trehalose transport via PEP:Pyr PTS (periplasm) | Phosphoenolpyruvate [cytosol] + Trehalose [periplasm] -> Pyruvate [cytosol] + Alpha,alpha'-Trehalose 6-phosphate [cytosol] | several | 2.7.1.69 | (SEED_fig_6666666_304743_peg_1624 and SEED_fig_6666666_304743_peg_1625 and SEED_fig_6666666_304743_peg_1626) or (SEED_fig_6666666_304743_peg_1624 and SEED_fig_6666666_304743_peg_1626 and SEED_fig_6666666_304743_peg_1711) or (SEED_fig_6666666_304743_peg_1624 and SEED_fig_6666666_304743_peg_1625 and SEED_fig_6666666_304743_peg_1626 and SEED_fig_6666666_304743_peg_1711) | -
TRPt2rpp: L-tryptophan reversible transport via proton symport (periplasm) | H+ [periplasm] + L-Tryptophan [periplasm] <-> H+ [cytosol] + L-Tryptophan [cytosol] | several | - | SEED_fig_6666666_304743_peg_4457 | -
TYRt2rpp: L-tyrosine reversible transport via proton symport (periplasm) | H+ [periplasm] + L-Tyrosine [periplasm] <-> H+ [cytosol] + L-Tyrosine [cytosol] | several | - | SEED_fig_6666666_304743_peg_3491 or SEED_fig_6666666_304743_peg_4457 | -
UREAtpp: Urea transport via facilitate diffusion (periplasm) | Urea [periplasm] <-> Urea [cytosol] | several | - | SEED_fig_6666666_304743_peg_3161 or SEED_fig_6666666_304743_peg_4596 | -
VALabcpp: L-valine transport via ABC system (periplasm) | ATP [cytosol] + H2O [cytosol] + L-Valine [periplasm] -> ADP [cytosol] + H+ [cytosol] + Phosphate [cytosol] + L-Valine [cytosol] | several | - | SEED_fig_6666666_304743_peg_2836 or SEED_fig_6666666_304743_peg_3229 or (SEED_fig_6666666_304743_peg_106 and SEED_fig_6666666_304743_peg_107 and SEED_fig_6666666_304743_peg_109 and SEED_fig_6666666_304743_peg_110) | -
VALt2rpp: L-valine reversible transport via proton symport (periplasm) | H+ [periplasm] + L-Valine [periplasm] <-> H+ [cytosol] + L-Valine [cytosol] | several | - | SEED_fig_6666666_304743_peg_1253 | -
XYLt2pp: D-xylose transport in via proton symport (periplasm) | H+ [periplasm] + D-Xylose [periplasm] -> H+ [cytosol] + D-Xylose [cytosol] | several | - | - | -
XYLUt2pp: L-xylulose transport in via proton symport (periplasm) | H+ [periplasm] + L-Xylulose [periplasm] -> H+ [cytosol] + L-Xylulose [cytosol] | several | - | SEED_fig_6666666_304743_peg_3726 or (SEED_fig_6666666_304743_peg_2610 and SEED_fig_6666666_304743_peg_3726) or (SEED_fig_6666666_304743_peg_2610 and SEED_fig_6666666_304743_peg_3859) or (SEED_fig_6666666_304743_peg_2610 and SEED_fig_6666666_304743_peg_3727 and SEED_fig_6666666_304743_peg_3859) | -
ARBt2rpp: L-arabinose transport via proton symport (periplasm) | L-Arabinose [periplasm] + H+ [periplasm] <-> L-Arabinose [cytosol] + H+ [cytosol] | several | - | SEED_fig_6666666_304743_peg_2552 | -
ARBt3ipp: L-arabinose transport via proton antiport (periplasm) | L-Arabinose [cytosol] + H+ [periplasm] -> H+ [cytosol] + L-Arabinose [periplasm] | several | - | SEED_fig_6666666_304743_peg_3189 | -
ARGabcpp: L-arginine transport via ABC system (periplasm) | ATP [cytosol] + H2O [cytosol] + L-Arginine [periplasm] -> ADP [cytosol] + L-Arginine [cytosol] + H+ [cytosol] + Phosphate [cytosol] | several | 3.6.3.21 | SEED_fig_6666666_304743_peg_1140 or (SEED_fig_6666666_304743_peg_305 and SEED_fig_6666666_304743_peg_307) or (SEED_fig_6666666_304743_peg_307 and SEED_fig_6666666_304743_peg_3856) or (SEED_fig_6666666_304743_peg_305 and SEED_fig_6666666_304743_peg_307 and SEED_fig_6666666_304743_peg_3856) or (SEED_fig_6666666_304743_peg_106 and SEED_fig_6666666_304743_peg_107 and SEED_fig_6666666_304743_peg_109 and SEED_fig_6666666_304743_peg_110) or (SEED_fig_6666666_304743_peg_260 and SEED_fig_6666666_304743_peg_261 and SEED_fig_6666666_304743_peg_262 and SEED_fig_6666666_304743_peg_263) or (SEED_fig_6666666_304743_peg_260 and SEED_fig_6666666_304743_peg_261 and SEED_fig_6666666_304743_peg_263 and SEED_fig_6666666_304743_peg_830) or (SEED_fig_6666666_304743_peg_260 and SEED_fig_6666666_304743_peg_262 and SEED_fig_6666666_304743_peg_263 and SEED_fig_6666666_304743_peg_830) or (SEED_fig_6666666_304743_peg_304 and SEED_fig_6666666_304743_peg_305 and SEED_fig_6666666_304743_peg_306 and SEED_fig_6666666_304743_peg_307) or (SEED_fig_6666666_304743_peg_260 and SEED_fig_6666666_304743_peg_261 and SEED_fig_6666666_304743_peg_262 and SEED_fig_6666666_304743_peg_263 and SEED_fig_6666666_304743_peg_830) | -
ARGt3pp: L-arginine transport out via proton antiport (cytoplasm to periplasm) | L-Arginine [cytosol] + H+ [periplasm] -> H+ [cytosol] + L-Arginine [periplasm] | several | - | SEED_fig_6666666_304743_peg_1945 or SEED_fig_6666666_304743_peg_3309 | -
ASO4rt2rpp: Arsenate reversible transport via symport (periplasm) | H+ [periplasm] + Arsenate [periplasm] <-> Arsenate [cytosol] + H+ [cytosol] | several | - | - | -
ASO4t4pp: Arsenate transporter via sodium antiport (periplasm) | Arsenate [cytosol] + Sodium [periplasm] -> Sodium [cytosol] + Arsenate [periplasm] | several | - | SEED_fig_6666666_304743_peg_3152 | -
CD2t4pp: Cadmium (Cd+2) transport out via proton antiport (periplasm) | Cadmium [cytosol] + H+ [periplasm] + Potassium [periplasm] -> H+ [cytosol] + Potassium [cytosol] + Cadmium [periplasm] | several | - | (SEED_fig_6666666_304743_peg_1078 and SEED_fig_6666666_304743_peg_412) or (SEED_fig_6666666_304743_peg_3498 and SEED_fig_6666666_304743_peg_4135 and SEED_fig_6666666_304743_peg_4136) | -
NH4t4pp: Ammonium transport out via K+ antiport (periplasm) | Potassium [cytosol] + Ammonium [periplasm] -> Ammonium [cytosol] + Potassium [periplasm] | several | - | SEED_fig_6666666_304743_peg_185 | -
COBALTt4pp: Cobalt transport out via proton antiporter (periplasm) | Co2+ [cytosol] + H+ [periplasm] + Potassium [periplasm] -> H+ [cytosol] + Potassium [cytosol] + Co2+ [periplasm] | several | - | (SEED_fig_6666666_304743_peg_1078 and SEED_fig_6666666_304743_peg_412) or (SEED_fig_6666666_304743_peg_3498 and SEED_fig_6666666_304743_peg_4135 and SEED_fig_6666666_304743_peg_4136) | -
FE2t4pp: Iron(II) transport out via antiport (periplasm) | Fe2+ [cytosol] + H+ [periplasm] + Potassium [periplasm] -> H+ [cytosol] + Potassium [cytosol] + Fe2+ [periplasm] | several | - | (SEED_fig_6666666_304743_peg_1078 and SEED_fig_6666666_304743_peg_412) or (SEED_fig_6666666_304743_peg_3498 and SEED_fig_6666666_304743_peg_4135 and SEED_fig_6666666_304743_peg_4136) | -
FE2Gabcpp: Iron (II) transport via ABC system (GTP) (periplasm) | GTP [cytosol] + H2O [cytosol] + Fe2+ [periplasm] -> Fe2+ [cytosol] + GDP [cytosol] + H+ [cytosol] + Phosphate [cytosol] | several | - | SEED_fig_6666666_304743_peg_99 | -
NI2t4pp: Nickel transport out via antiport (periplasm) | Nickel [cytosol] + H+ [periplasm] + Potassium [periplasm] -> H+ [cytosol] + Potassium [cytosol] + Nickel [periplasm] | several | - | (SEED_fig_6666666_304743_peg_1078 and SEED_fig_6666666_304743_peg_412) or (SEED_fig_6666666_304743_peg_3498 and SEED_fig_6666666_304743_peg_4135 and SEED_fig_6666666_304743_peg_4136) | -
ZN2t4pp: Zinc transport out via antiport (periplasm) | Zinc [cytosol] + H+ [periplasm] + Potassium [periplasm] -> H+ [cytosol] + Potassium [cytosol] + Zinc [periplasm] | several | - | (SEED_fig_6666666_304743_peg_1078 and SEED_fig_6666666_304743_peg_412) or (SEED_fig_6666666_304743_peg_3498 and SEED_fig_6666666_304743_peg_4135 and SEED_fig_6666666_304743_peg_4136) | -
CRO4abcpp: Chromate transport via ABC system (periplasm) | ATP [cytosol] + H2O [cytosol] + Chromate [periplasm] -> ADP [cytosol] + H+ [cytosol] + Phosphate [cytosol] + Chromate [cytosol] | several | - | SEED_fig_6666666_304743_peg_4540 | -
CRO4t3pp: Chromate transport out via proton antiport (cytoplasm to periplasm) | H+ [periplasm] + Chromate [cytosol] -> H+ [cytosol] + Chromate [periplasm] | several | - | SEED_fig_6666666_304743_peg_2985 | -
CYSabc2pp: L-cysteine export via ABC system (cytoplasm to periplasm) | ATP [cytosol] + L-Cysteine [cytosol] + H2O [cytosol] -> ADP [cytosol] + H+ [cytosol] + Phosphate [cytosol] + L-Cysteine [periplasm] | several | 3.6.3.21 | SEED_fig_6666666_304743_peg_3927 and SEED_fig_6666666_304743_peg_3928 | -
CYSabcpp: L-cysteine uptake via ABC system (periplasm) | ATP [cytosol] + H2O [cytosol] + L-Cysteine [periplasm] -> ADP [cytosol] + L-Cysteine [cytosol] + H+ [cytosol] + Phosphate [cytosol] | several | 3.6.3.21 | SEED_fig_6666666_304743_peg_2863 and SEED_fig_6666666_304743_peg_2864 | -
CYStpp: L-cysteine export via facilitated transport | L-Cysteine [cytosol] -> L-Cysteine [periplasm] | several | - | SEED_fig_6666666_304743_peg_1370 or SEED_fig_6666666_304743_peg_859 | -
DARBabcpp: D-arabinose transport via ABC system (periplasm) | ATP [cytosol] + H2O [cytosol] + D Arabinose [periplasm] -> ADP [cytosol] + H+ [cytosol] + Phosphate [cytosol] + D Arabinose [cytosol] | several | - | SEED_fig_6666666_304743_peg_1476 | -
DARBt3ipp: D-arabinose transport via proton antiport (periplasm) | H+ [periplasm] + D Arabinose [cytosol] -> H+ [cytosol] + D Arabinose [periplasm] | several | - | SEED_fig_6666666_304743_peg_3189 or SEED_fig_6666666_304743_peg_4416 | -
DARBt2rpp: D-arabinose transport via proton symport (periplasm) | H+ [periplasm] + D Arabinose [periplasm] -> H+ [cytosol] + D Arabinose [cytosol] | several | - | SEED_fig_6666666_304743_peg_4190 | -
FORt2pp: Formate transport via proton symport (uptake only, periplasm) | Formate [periplasm] + H+ [periplasm] -> Formate [cytosol] + H+ [cytosol] | several | - | SEED_fig_6666666_304743_peg_621 | -
FORtppi: Formate transport via diffusion (cytoplasm to periplasm) | Formate [cytosol] -> Formate [periplasm] | several | - | SEED_fig_6666666_304743_peg_621 | -
OXFOt4pp: Oxalate:Formate antiporter (periplasm) | Formate [cytosol] + Oxalate [periplasm] <-> Oxalate [cytosol] + Formate [periplasm] | several | - | SEED_fig_6666666_304743_peg_4433 | -
GTHRDabc2pp: Glutathione export via ABC system (cytoplasm to periplasm) | ATP [cytosol] + Reduced glutathione [cytosol] + H2O [cytosol] -> ADP [cytosol] + H+ [cytosol] + Phosphate [cytosol] + Reduced glutathione [periplasm] | several | - | SEED_fig_6666666_304743_peg_2065 or (SEED_fig_6666666_304743_peg_3927 and SEED_fig_6666666_304743_peg_3928) | -
GTHRDabcpp: Reduced glutathione via ABC system (periplasm) | ATP [cytosol] + H2O [cytosol] + Reduced glutathione [periplasm] -> ADP [cytosol] + Reduced glutathione [cytosol] + H+ [cytosol] + Phosphate [cytosol] | several | - | (SEED_fig_6666666_304743_peg_1003 and SEED_fig_6666666_304743_peg_1551) or (SEED_fig_6666666_304743_peg_1003 and SEED_fig_6666666_304743_peg_4381) or (SEED_fig_6666666_304743_peg_1549 and SEED_fig_6666666_304743_peg_1551) | -
LYSabcpp: L-lysine transport via ABC system (periplasm) | ATP [cytosol] + H2O [cytosol] + L-Lysine [periplasm] -> ADP [cytosol] + H+ [cytosol] + L-Lysine [cytosol] + Phosphate [cytosol] | several | 3.6.3.21 | SEED_fig_6666666_304743_peg_1140 or SEED_fig_6666666_304743_peg_4153 or (SEED_fig_6666666_304743_peg_305 and SEED_fig_6666666_304743_peg_307) or (SEED_fig_6666666_304743_peg_307 and SEED_fig_6666666_304743_peg_3856) or (SEED_fig_6666666_304743_peg_305 and SEED_fig_6666666_304743_peg_307 and SEED_fig_6666666_304743_peg_3856) or (SEED_fig_6666666_304743_peg_304 and SEED_fig_6666666_304743_peg_305 and SEED_fig_6666666_304743_peg_306 and SEED_fig_6666666_304743_peg_307) | -
LYSt3pp: L-lysine transport out via proton antiport (cytoplasm to periplasm) | L-Lysine [cytosol] + H+ [periplasm] -> H+ [cytosol] + L-Lysine [periplasm] | several | - | SEED_fig_6666666_304743_peg_1945 or SEED_fig_6666666_304743_peg_2498 or SEED_fig_6666666_304743_peg_3309 | -
SPMDabcpp: Spermidine transport via ABC system (periplasm) | ATP [cytosol] + H2O [cytosol] + Spermidine [periplasm] -> ADP [cytosol] + H+ [cytosol] + Phosphate [cytosol] + Spermidine [cytosol] | several | 3.6.3.31 | SEED_fig_6666666_304743_peg_4540 or (SEED_fig_6666666_304743_peg_178 and SEED_fig_6666666_304743_peg_179 and SEED_fig_6666666_304743_peg_180 and SEED_fig_6666666_304743_peg_182) | -
SPMDt3pp: Spermidine transport out via proton antiport (periplasm) | Spermidine [cytosol] + H+ [periplasm] -> H+ [cytosol] + Spermidine [periplasm] | several | - | SEED_fig_6666666_304743_peg_1124 | -
THRabcpp: L-threonine transport via ABC system (periplasm) | ATP [cytosol] + H2O [cytosol] + L-Threonine [periplasm] -> ADP [cytosol] + H+ [cytosol] + Phosphate [cytosol] + L-Threonine [cytosol] | several | - | SEED_fig_6666666_304743_peg_3229 | -
THRt2pp: L-threonine efflux transport via proton antiport (periplasm) | L-Threonine [cytosol] + H+ [periplasm] -> H+ [cytosol] + L-Threonine [periplasm] | several | - | SEED_fig_6666666_304743_peg_3788 | -
THRt4pp: L-threonine  via sodium symport (periplasm) | Sodium [periplasm] + L-Threonine [periplasm] -> Sodium [cytosol] + L-Threonine [cytosol] | several | - | SEED_fig_6666666_304743_peg_1359 | -